AGORA2 Helicobacter pylori Hp A 6: Nucleotide interconversion
Organism: Helicobacter pylori Hp A 6
52 reactions and 29 genes.
Reactions are grouped by the subsystem they have in other AGORA2 strains.

reaction | equation | compartment | EC | gene rule | PMID
2,3-Cyclic UMP 3-nucleotidohydrolase | 2,3-cyclic UMP(1-) + H2O → 3-UMP(2-) + H+ | cytoplasm | 3.1.4.16 | WP_001228595.1 or DV51_RS03270 | -
2,3-Cyclic CMP 3-nucleotidohydrolase | 2,3-Cyclic CMP + H2O → 3-cmp + H+ | cytoplasm | 3.1.4.16 | DV51_RS03270 or WP_001228595.1 | -
2,3-Cyclic AMP 3-nucleotidohydrolase | 2,3-Cyclic AMP + H2O → 3-AMP(2-) + H+ | cytoplasm | 3.1.4.16 | DV51_RS03270 or WP_001228595.1 | -
2,3-Cyclic GMP 3-nucleotidohydrolase | 2,3-Cyclic GMP + H2O → 3-GMP + H+ | cytoplasm | 3.1.4.16 | DV51_RS03270 or WP_001228595.1 | -
Adenylate Kinase | AMP + ATP ⇌ 2 ADP | cytoplasm | 2.7.4.3 | 992052.3.655_17.peg | -
adenylate kinase (Inorganic triphosphate) | AMP + triphosphate(5-) ⇌ ADP + Diphosphate | cytoplasm | 2.7.4.3 | DV51_RS05575 or WP_000811221.1 | -
Adentylate Kinase (GTP) | AMP + GTP ⇌ ADP + GDP | cytoplasm | 2.7.4.10, 2.7.4.4 | 992052.3.655_17.peg | -
Adenosine Kinase | Adenosine + ATP → ADP + AMP + H+ | cytoplasm | 2.7.1.20, 2.7.1.74 | DV51_RS06625 or WP_000601279.1 | -
3, 5-Bisphosphate Nucleotidase | H2O + adenosine 3,5-bismonophosphate(4-) → AMP + phosphate | cytoplasm | 3.1.3.7, 3.1.3.97 | - | -
Cytidylate Kinase (CMP) | ATP + CMP ⇌ ADP + CDP | cytoplasm | 2.7.4.14, 2.7.4.25 | - | -
adenylate kinase (CTP) | AMP + CTP ⇌ ADP + CDP | cytoplasm | - | 992052.3.655_17.peg | -
Nucleoside-Diphosphate Kinase (ATP:CDP) | ATP + CDP ⇌ ADP + CTP | cytoplasm | 2.7.4.6 | DV51_RS03695 or WP_000813752.1 | -
dCTP deaminase | CTP + H2O + H+ → Ammonium + UTP | cytoplasm | 3.5.4.13 | WP_000523105.1 or DV51_RS04545 | -
CTP Synthase (NH3) | ATP + Ammonium + UTP → ADP + CTP + 2 H+ + phosphate | cytoplasm | 6.3.4.2 | DV51_RS04405 | -
Nucleoside-Diphosphate Kinase (ATP:UDP) | ATP + UDP ⇌ ADP + UTP | cytoplasm | 2.7.4.6 | 992052.3.262_16.peg | -
Uridine triphosphate:AMP phosphotransferase | AMP + UTP ⇌ ADP + UDP | cytoplasm | 2.7.4.10 | 992052.3.655_17.peg | -
Ribonucleoside-Diphosphate Reductase (CDP) | CDP + Reduced thioredoxin → dCDP + H2O + Oxidized thioredoxin | cytoplasm | 1.17.4.1 | DV51_RS04505 or DV51_RS05885 | -
adenylate kinase (dCTP) | AMP + dCTP ⇌ ADP + dCDP | cytoplasm | - | 992052.3.655_17.peg | -
Nucleoside-Diphosphate Kinase (ATP:dCDP) | ATP + dCDP ⇌ ADP + dCTP | cytoplasm | 2.7.4.6 | DV51_RS03695 or WP_000813752.1 | -
dCTP deaminase | dCTP + H2O + H+ → dUTP + Ammonium | cytoplasm | 3.5.4.13 | DV51_RS04545 or WP_000523105.1 | -
adenylate kinase (dUTP) | AMP + dUTP ⇌ ADP + dUDP | cytoplasm | - | 992052.3.655_17.peg | -
Nucleoside-Diphosphate Kinase (ATP:dUDP) | ATP + dUDP ⇌ ADP + dUTP | cytoplasm | 2.7.4.6 | DV51_RS03695 or WP_000813752.1 | -
ATP:dUMP Phosphotransferase | ATP + dUMP ⇌ ADP + dUDP | cytoplasm | 3.2.1.18 | DV51_RS04305 or WP_001058030.1 or WP_000289716.1 | -
Deoxyguanylate Kinase (dGMP:ATP) | ATP + dGMP ⇌ ADP + dGDP | cytoplasm | 2.7.4.12, 2.7.4.13, 2.7.4.8 | WP_001058030.1 or DV51_RS04305 or WP_001058030.1 or DV51_RS04305 | -
adenylate kinase (dGTP) | AMP + dGTP ⇌ ADP + dGDP | cytoplasm | - | 992052.3.655_17.peg | -
Nucleoside-Diphosphate Kinase (ATP:dGDP) | ATP + dGDP ⇌ ADP + dGTP | cytoplasm | 2.7.4.6 | DV51_RS03695 or WP_000813752.1 | -
Deoxyuridine Phosphorylase | Deoxyuridine + phosphate ⇌ 2-Deoxy-D-ribose 1-phosphate + uracil | cytoplasm | 2.4.2.1, 2.4.2.2, 2.4.2.3, 2.4.2.4 | DV51_RS08455 or WP_001884618.1 or WP_000187736.1 or WP_000725467.1 | -
Nucleoside-Diphosphate Kinase (ATP:GDP) | ATP + GDP ⇌ ADP + GTP | cytoplasm | 2.7.4.6 | DV51_RS03695 or WP_000813752.1 | -
Nucleoside-Diphosphate Kinase (ATP:DIDP) | ATP + dIDP ⇌ ADP + dITP(4-) | cytoplasm | 2.7.4.6 | WP_000813752.1 | -
Nucleoside-Diphosphate Kinase (ATP:IDP) | ATP + IDP(3-) ⇌ ADP + ITP(3-) | cytoplasm | 2.7.4.6 | DV51_RS03695 or WP_000813752.1 | -
ATP:nucleoside-phosphate phosphotransferase | ATP + Nucleoside phosphate ⇌ ADP + Nucleoside diphosphate | cytoplasm | - | DV51_RS04305 or WP_001058030.1 | -
guanosine-3,5-bis(diphosphate) 3-diphosphatase | H2O + Guanosine 3,5-bis(diphosphate) → GDP + Diphosphate | cytoplasm | 3.1.7.2 | DV51_RS06340 | -
Purine-Nucleoside Phosphorylase (Adenosine) | Adenosine + phosphate ⇌ Adenine + alpha-D-Ribose 1-phosphate | cytoplasm | 2.4.2.1 | DV51_RS08455 or WP_000725467.1 or WP_000187736.1 or WP_001884618.1 | -
Purine-Nucleoside Phosphorylase (Xanthosine) | phosphate + xanthosine ⇌ alpha-D-Ribose 1-phosphate + Xanthine | cytoplasm | 2.4.2.-, 2.4.2.1 | DV51_RS08455 or WP_000187736.1 or WP_001884618.1 or WP_000725467.1 | -
Ribonucleoside-Diphosphate Reductase (ADP) | ADP + Reduced thioredoxin → dADP + H2O + Oxidized thioredoxin | cytoplasm | 1.17.4.1 | DV51_RS04505 or DV51_RS05885 | -
adenylate kinase (dATP) | AMP + dATP ⇌ ADP + dADP | cytoplasm | - | 992052.3.655_17.peg | -
guanylate kinase (GMPdATP) | dATP + GMP ⇌ dADP + GDP | cytoplasm | 2.7.4.8 | DV51_RS04305 or WP_001058030.1 | -
Nucleoside-Diphosphate Kinase (ATP:dADP) | ATP + dADP ⇌ ADP + dATP | cytoplasm | 2.7.4.6 | DV51_RS03695 or WP_000813752.1 | -
ATP:AMP Phosphotransferase Ec:2.7.4.11 | ATP + dAMP(2-) ⇌ ADP + dADP | cytoplasm | 2.7.4.11 | DV51_RS05575 or WP_000811221.1 | -
Ribonucleoside-Diphosphate Reductase (GDP) | GDP + Reduced thioredoxin → dGDP + H2O + Oxidized thioredoxin | cytoplasm | 1.17.4.1 | DV51_RS04505 or DV51_RS05885 | -
Ribonucleoside-Diphosphate Reductase (UDP) | Reduced thioredoxin + UDP → dUDP + H2O + Oxidized thioredoxin | cytoplasm | 1.17.4.1 | DV51_RS04505 or DV51_RS05885 | -
Sulfate Adenylyltransferase | ATP + H+ + sulfate → 5-adenylyl sulfate(2-) + Diphosphate | cytoplasm | 2.7.7.4 | 992052.3.856_11.peg | -
Thymidylate Synthase | dUMP + 5,10-Methylenetetrahydrofolate → 7,8-Dihydrofolate + dTMP | cytoplasm | 2.1.1.45 | - | -
DTMP Kinase | ATP + dTMP → ADP + dTDP | cytoplasm | 2.7.4.12, 2.7.4.13, 2.7.4.9 | DV51_RS09835 or WP_000289716.1 | -
adenylate kinase (dTTP) | AMP + dTTP ⇌ ADP + dTDP | cytoplasm | - | 992052.3.655_17.peg | -
Nucleoside-Diphosphate Kinase (ATP:dTDP) | ATP + dTDP ⇌ ADP + dTTP | cytoplasm | 2.7.4.6 | DV51_RS03695 or WP_000813752.1 | -
UMP Kinase | ATP + UMP ⇌ ADP + UDP | cytoplasm | 2.7.4.14, 2.7.4.22, 2.7.4.4 | DV51_RS05575 or WP_000811221.1 or DV51_RS04305 or WP_001058030.1 | -
Adenylosuccinate Synthase | L-aspartate + GTP + IMP → N6-(1,2-Dicarboxyethyl)-AMP + GDP + 2 H+ + phosphate | cytoplasm | 6.3.4.4 | 992052.3.320.peg | -
Guanylate Kinase (GMP:ATP) | ATP + GMP ⇌ ADP + GDP | cytoplasm | 2.7.4.8 | WP_001058030.1 or DV51_RS04305 or WP_001058030.1 or DV51_RS04305 | -
GMP Reductase | GMP + 2 H+ + NADPH → IMP + NADP+ + Ammonium | cytoplasm | 1.7.1.7 | 992052.3.897.peg | -
IMP Dehydrogenase | H2O + IMP + NAD+ → H+ + NADH + Xanthosine 5-phosphate | cytoplasm | 1.1.1.205 | 992052.3.474_19.peg | -
GMP Synthase | ATP + L-glutamine + H2O + Xanthosine 5-phosphate → AMP + L-glutamate + GMP + 2 H+ + Diphosphate | cytoplasm | 6.3.5.2 | 992052.3.873_17.peg | -